Bile acid metabolism in Salmonella enterica subsp enterica serovar 4512i str CVM23701
Subsystem of AGORA2 Salmonella enterica subsp enterica serovar 4512i str CVM23701, a genome-scale metabolic model of Salmonella enterica subsp enterica serovar 4512i str CVM23701, version 2.01. It holds 3 reactions and 2 genes.

1. Glycodeoxycholate hydrolysis by bile salt hydrolase (EC 3.5.1.24), periplasmatic (GDCABSHepp)
   Glycodeoxycholic Acid + H2O -> deoxycholic acid + Glycine + H+  (periplasm)

2. rxn03289 (HC01459OR)
   3alpha,7alpha,12alpha,24-Tetrahydroxy-5beta-cholestanoyl-CoA + NAD+ <-> 3alpha,7alpha,12alpha-trihydroxy-24-oxo-5beta-cholestan-26-oyl-CoA(4-) + H+ + NADH  (cytosol)
   Genes: SE451236_RS00985 or SE451236_RS18310

3. Taurodeoxycholate hydrolysis by bile salt hydrolase (EC 3.5.1.24), periplasmatic (TDCABSHepp)
   H2O + Taurodeoxycholic acid -> deoxycholic acid + Taurine  (periplasm)

Genes: SE451236_RS00985, SE451236_RS18310